One subsystem of GCF_000203855.3_ASM20385v3_genomic (zimmmermann-kogadeeva-group/GEMsembler), a genome-scale metabolic model of an organism or community that the file does not name: 3 reactions and 1 gene.

reaction | equation | compartment | EC | gene rule | PMID
rxn04674 | S-Adenosyl-L-methionine + Demethylphylloquinone => H+ + S-Adenosyl-homocysteine + Vitamin K1 | cytosol | 2.1.1.163 | NC_004567.2_3043598_3044275 | -
S-adenosylmethione:2-demthylmenaquinole methyltransferase (menaquinone 8) | S-Adenosyl-L-methionine + 2-Demethylmenaquinol 8 => H+ + S-Adenosyl-homocysteine + Menaquinol 8 | cytosol | 2.1.1.163 | NC_004567.2_3043598_3044275 | -
RXN-9220 | S-Adenosyl-L-methionine + 2-[(2E,6E,10E,14E,18E)-3,7,11,15,19,23-hexamethyltetracosa-2,6,10,14,18,22-hexaen-1-yl]naphthalene-1,4-diol => H+ + S-Adenosyl-homocysteine + Menaquinol6 | cytosol | 2.1.1.163 | NC_004567.2_3043598_3044275 | -

Subsystem: menaquinol-13 biosynthesis